# Cardiolipin Biosynthesis CL(18:1(9Z)/20:5(5Z,8Z,11Z,14Z,17Z)/20:5(5Z,8Z,11Z,14Z,17Z)/14:0) (SMP0215855, PW217548)

Organism: Homo sapiens
Category: Metabolite Pathway / Metabolic

## Description
Cardiolipin (CL) is an important component of the inner mitochondrial membrane where it constitutes about 20% of the total lipid composition. It is essential for the optimal function of numerous enzymes that are involved in mitochondrial energy metabolism (Wikipedia). Cardiolipin biosynthesis occurs mainly in the mitochondria, but there also exists an alternative synthesis route for CDP-diacylglycerol that takes place in the endoplasmic reticulum. This second route may supplement this pathway. All membrane-localized enzymes are coloured dark green in the image. First, dihydroxyacetone phosphate (or glycerone phosphate) from glycolysis is used by the cytosolic enzyme glycerol-3-phosphate dehydrogenase [NAD(+)] to synthesize sn-glycerol 3-phosphate. Second, the mitochondrial outer membrane enzyme glycerol-3-phosphate acyltransferase esterifies an acyl-group to the sn-1 position of sn-glycerol 3-phosphate to form 1-acyl-sn-glycerol 3-phosphate (lysophosphatidic acid or LPA). Third, the enzyme 1-acyl-sn-glycerol-3-phosphate acyltransferase converts LPA into phosphatidic acid (PA or 1,2-diacyl-sn-glycerol 3-phosphate) by esterifying an acyl-group to the sn-2 position of the glycerol backbone. PA is then transferred to the inner mitochondrial membrane to continue cardiolipin synthesis. Fourth, magnesium-dependent phosphatidate cytidylyltransferase catalyzes the conversion of PA into CDP-diacylglycerol. Fifth, CDP-diacylglycerol--glycerol-3-phosphate 3-phosphatidyltransferase synthesizes phosphatidylglycerophosphate (PGP). Sixth, phosphatidylglycerophosphatase and protein-tyrosine phosphatase dephosphorylates PGP to form phosphatidylglycerol (PG). Last, cardiolipin synthase catalyzes the synthesis of cardiolipin by transferring a phosphatidyl group from a second CDP-diacylglycerol to PG. It requires a divalent metal cation cofactor.

## Proteins
Glycerol-3-phosphate dehydrogenase [NAD(+)], cytoplasmic (GPD1, P21695); 1-Acyl-sn-glycerol-3-phosphate acyltransferase epsilon (AGPAT5, Q9NUQ2); Phosphatidate cytidylyltransferase 2 (CDS2, O95674); CDP-diacylglycerol--glycerol-3-phosphate 3-phosphatidyltransferase, mitochondrial (PGS1, Q32NB8); Phosphatidylglycerophosphatase and protein-tyrosine phosphatase 1 (PTPMT1, Q8WUK0); Cardiolipin synthase (CRLS1, Q9UJA2); Glycerol-3-phosphate acyltransferase

## Genes in the diagram
GPAM

## Metabolites
CDP-DG(18:1(9Z)/20:5(5Z,8Z,11Z,14Z,17Z)); Coenzyme A; Cytidine monophosphate; Cytidine triphosphate; Dihydroxyacetone phosphate; Eicosapentaenoyl-CoA; Glycerol 3-phosphate; Hydrogen Ion; LysoPA(18:1(9Z)/0:0); NAD; NADH; Oleoyl-CoA; PA(18:1(9Z)/20:5(5Z,8Z,11Z,14Z,17Z)); PG(16:0/16:0); PGP(18:1(9Z)/20:5(5Z,8Z,11Z,14Z,17Z)); Phosphate; Pyrophosphate; Water

## Reactions among these elements
1. Dihydroxyacetone phosphate + NADH => Glycerol 3-phosphate + NAD; catalyst: Glycerol-3-phosphate dehydrogenase [NAD(+)], cytoplasmic (GPD1)
2. CDP-DG(18:1(9Z)/20:5(5Z,8Z,11Z,14Z,17Z)) + Glycerol 3-phosphate => PGP(18:1(9Z)/20:5(5Z,8Z,11Z,14Z,17Z)) + Cytidine monophosphate; catalyst: CDP-diacylglycerol--glycerol-3-phosphate 3-phosphatidyltransferase, mitochondrial
3. Oleoyl-CoA + Glycerol 3-phosphate => Coenzyme A + LysoPA(18:1(9Z)/0:0); catalyst: Glycerol-3-phosphate acyltransferase (GPAM), glycerol-3-phosphate acyltransferase
4. LysoPA(18:1(9Z)/0:0) + Eicosapentaenoyl-CoA => Coenzyme A + PA(18:1(9Z)/20:5(5Z,8Z,11Z,14Z,17Z)); catalyst: 1-Acyl-sn-glycerol-3-phosphate acyltransferase epsilon

## References
PMID 16678169, PMID 21173190, PMID 22409430, PMID 16460752, PMID 24549054, PMID 7772607, PMID 14702039, PMID 17974005